EMBL GEMs Erythrobacter litoralis DSM 8509: Alternate Carbon Metabolism
Organism: Erythrobacter litoralis DSM 8509
59 reactions and 48 genes.
The model file names no subsystems; reactions are grouped by the subsystem or pathway that their identifiers have in BiGG, VMH, KEGG or MetaCyc, so a group may be only a fragment of its pathway.

1. S-Propane-1,2-diol facilitated transport (12PPDt)
   (S)-Propane-1,2-diol [extracellular space] <=> (S)-Propane-1,2-diol [cytosol]

2. 2-dehydro-D-gluconate reductase (NADH) (2DGLCNRx)
   H+ + NADH + 2-Dehydro-D-gluconate => D-Gluconate + NAD+  (cytosol)
   Genes: WP_034904684.1

3. 5-dehydro-D-gluconate reductase (5DGLCNR), EC 1.1.1.69
   5-Dehydro-D-gluconate + H+ + NADPH <=> D-Gluconate + NADP+  (cytosol)
   Genes: WP_034906121.1

4. Gluconokinase (GNK), EC 2.7.1.12
   ATP + D-Gluconate => 6-Phospho-D-gluconate + ADP + H+  (cytosol)

5. 2-dehydro-D-gluconate reductase (NADPH) (2DGLCNRy), EC 1.1.1.215
   H+ + NADPH + 2-Dehydro-D-gluconate => D-Gluconate + NADP+  (cytosol)
   Genes: WP_034904684.1

6. N-acetylmuramate 6-phosphate hydrolase (ACM6PH), EC 4.2.1.126
   N-acetylmuramate 6-phosphate + H2O => N-Acetyl-D-glucosamine 6-phosphate + D-Lactate  (cytosol)

7. N-acetylglucosamine-6-phosphate deacetylase (AGDC), EC 3.5.1.25
   N-Acetyl-D-glucosamine 6-phosphate + H2O => Acetate + D-Glucosamine 6-phosphate  (cytosol)
   Genes: WP_034902494.1

8. Alcohol dehydrogenase (glycerol) (ALCD19), EC 1.1.1.72
   D-Glyceraldehyde + H+ + NADH <=> Glycerol + NAD+  (cytosol)
   Genes: WP_034904209.1

9. Glycerol kinase (GLYK), EC 2.7.1.30
   ATP + Glycerol => ADP + Glycerol 3-phosphate + H+  (cytosol)
   Genes: WP_034903135.1

10. Glycerol-3-phosphate dehydrogenase (NADP) (G3PD2), EC 1.1.1.94
   Glycerol 3-phosphate + NADP+ <=> Dihydroxyacetone phosphate + H+ + NADPH  (cytosol)
   Genes: WP_034904194.1

11. Alkaline phosphatase (ALKP), EC 3.1.3.2
   Dihydroxyacetone phosphate + H2O => Dihydroxyacetone + Phosphate  (cytosol)
   Genes: WP_034902323.1

12. Aldehyde dehydrogenase (phenylacetaldehyde, NAD) (ALDD19xr), EC 1.2.1.5
   H2O + NAD+ + Phenylacetaldehyde <=> 2 H+ + NADH + Phenylacetic acid  (cytosol)
   Genes: WP_034902014.1

13. Phenylacetate-CoA ligase (PACCOAL), EC 6.2.1.30
   ATP + CoA + Phenylacetic acid => AMP + Phenylacetyl-CoA + Diphosphate  (cytosol)
   Genes: WP_034902047.1

14. Ring 1,2-phenylacetyl-CoA epoxidase (NADPH) (PACCOAE)
   H+ + NADPH + O2 + Phenylacetyl-CoA => H2O + NADP+ + Ring 1,2-epoxyphenylacetyl-CoA  (cytosol)

15. Ring 1,2-epoxyphenylacetyl-CoA isomerase (oxepin-CoA forming) (REPHACCOAI)
   Ring 1,2-epoxyphenylacetyl-CoA <=> 2-oxepin-2(3H)-ylideneacetyl-CoA  (cytosol)
   Genes: WP_034901071.1

16. Oxepin-CoA hydrolase/ 3-oxo-5,6-dehydrosuberyl-CoA semialdehyde dehydrogenase (NADP+) (OXCOAHDH)
   2-oxepin-2(3H)-ylideneacetyl-CoA + 2 H2O + NADP+ => 3-oxo-5,6-dehydrosuberyl-CoA + 2 H+ + NADPH  (cytosol)
   Genes: WP_034902057.1 or WP_034902379.1

17. 3-oxo-5,6-dehydrosuberyl-CoA thiolase (OXDHCOAT), EC 2.3.1.223
   3-oxo-5,6-dehydrosuberyl-CoA + CoA => 2,3-dehydroadipyl-CoA + Acetyl-CoA  (cytosol)
   Genes: WP_034901071.1 and WP_034903403.1

18. 2,3-dehydroadipyl-CoA hydratase (DHACOAH), EC 4.2.1.17
   2,3-dehydroadipyl-CoA + H2O <=> (3S)-3-Hydroxyadipyl-CoA  (cytosol)
   Genes: WP_034906842.1

19. 3-hydroxyadipyl-CoA dehydrogenase (NAD+) (HADPCOADH3), EC 1.1.1.35
   (3S)-3-Hydroxyadipyl-CoA + NAD+ <=> H+ + NADH + 3-Oxoadipyl-CoA  (cytosol)

20. Aldehyde dehydrogenase (acetaldehyde, NAD) (ALDD2x), EC 1.2.1.5
   Acetaldehyde + H2O + NAD+ => Acetate + 2 H+ + NADH  (cytosol)
   Genes: WP_034900721.1 or WP_034900736.1 or WP_034906437.1 or WP_051697508.1

21. Aldehyde dehydrogenase (acetaldehyde, NADP) (ALDD2y), EC 1.2.1.5
   Acetaldehyde + H2O + NADP+ => Acetate + 2 H+ + NADPH  (cytosol)
   Genes: WP_034906437.1

22. Aldehyde dehydrogenase (propanal, NADP) (ALDD3y)
   H2O + NADP+ + Propanal => 2 H+ + NADPH + Propionate (n-C3:0)  (cytosol)
   Genes: WP_034906437.1

23. Acetate-CoA ligase (ADP-forming) (ACCOAL), EC 6.2.1.13
   ATP + CoA + Propionate (n-C3:0) => ADP + Phosphate + Propanoyl-CoA  (cytosol)
   Genes: WP_034904436.1 or WP_034904519.1

24. 2-methylcitrate synthase (MCITS), EC 2.3.3.5
   H2O + Oxaloacetate + Propanoyl-CoA => 2-Methylcitrate + CoA + H+  (cytosol)

25. 2-methylcitrate dehydratase (MCITD), EC 4.2.1.79
   2-Methylcitrate => Cis-2-Methylaconitate + H2O  (cytosol)

26. 2-methylisocitrate dehydratase (MICITDr), EC 4.2.1.99
   Cis-2-Methylaconitate + H2O <=> Methylisocitrate  (cytosol)
   Genes: WP_034905554.1

27. Methylisocitrate lyase (MCITL2), EC 4.1.3.30
   Methylisocitrate <=> Pyruvate + Succinate  (cytosol)
   Genes: WP_034900752.1

28. Aldehyde dehydrogenase (butanal, NAD) (ALDD4)
   Butanal + H2O + NAD+ => Butyrate (n-C4:0) + 2 H+ + NADH  (cytosol)
   Genes: WP_034900736.1

29. Butyraldehyde:ferredoxin oxidoreductase (BUTAFDOR)
   Butanal + H2O + Ferredoxin (oxidized form 4:2) <=> Butyrate (n-C4:0) + 3 H+ + Ferredoxin (reduced form 4:2)  (cytosol)

30. 4-methyl-2-oxopentaoate dehydrogenase (ferredoxin) (VOR1b)
   4-Methyl-2-oxopentanoate + CoA + Ferredoxin (oxidized form 4:2) <=> CO2 + H+ + Isovaleryl-CoA + Ferredoxin (reduced form 4:2)  (cytosol)

31. 3-methyl-2-oxopentanoate dehydrogenase (ferredoxin) (VOR3b)
   (S)-3-Methyl-2-oxopentanoate + CoA + Ferredoxin (oxidized form 4:2) <=> CO2 + H+ + 2-Methylbutanoyl-CoA + Ferredoxin (reduced form 4:2)  (cytosol)

32. Allantoate amidohydrolase (ALLTAMH), EC 3.5.3.9
   Allantoate + 2 H+ + 2 H2O => CO2 + 2 Ammonium + (-)-Ureidoglycolate  (cytosol)

33. L-fucose isomerase (ARABDI), EC 5.3.1.3
   D Arabinose <=> D-Ribulose  (cytosol)
   Genes: WP_034905727.1

34. L-arabinose isomerase (ARAI), EC 5.3.1.4
   L-Arabinose <=> L-Ribulose  (cytosol)

35. L-ribulokinase (L-ribulose) (RBK_L1), EC 2.7.1.16
   ATP + L-Ribulose => ADP + H+ + L-Ribulose 5-phosphate  (cytosol)

36. L-ribulose-phosphate 4-epimerase (RBP4E), EC 5.1.3.4
   L-Ribulose 5-phosphate <=> D-Xylulose 5-phosphate  (cytosol)
   Genes: WP_034903103.1

37. 3,5-cyclic-nucleotide phosphodiesterase (CDGUNPD)
   H2O + Cyclic diguanosine monophosphate => H+ + 5-Phosphoguanylyl(3->5)guanosine  (cytosol)
   Genes: WP_034901538.1 or WP_034902303.1 or WP_051697973.1 or WP_051698150.1 or WP_081845496.1

38. Formyl-CoA Transferase (FORCT), EC 2.8.3.16
   Formyl-CoA + Oxalate <=> Formate + Oxalyl-CoA  (cytosol)
   Genes: WP_034902094.1 or WP_051697727.1

39. Fructose-1-phosphate kinase (FRUK), EC 2.7.1.56
   ATP + D-Fructose 1-phosphate => ADP + D-Fructose 1,6-bisphosphate + H+  (cytosol)

40. Hexokinase (D-fructose:ATP) (HEX7), EC 2.7.1.4
   ATP + D-Fructose => ADP + D-Fructose 6-phosphate + H+  (cytosol)
   Genes: WP_034902566.1

41. Mannose-6-phosphate isomerase (MAN6PI), EC 5.3.1.8
   D-Mannose 6-phosphate <=> D-Fructose 6-phosphate  (cytosol)
   Genes: WP_034905365.1 or WP_034906784.1

42. Hydroxypyruvate isomerase (HPYRI), EC 5.3.1.22
   Hydroxypyruvate <=> 2-Hydroxy-3-oxopropanoate  (cytosol)

43. Tartronate semialdehyde reductase (TRSARr), EC 1.1.1.60
   2-Hydroxy-3-oxopropanoate + H+ + NADH <=> (R)-Glycerate + NAD+  (cytosol)
   Genes: WP_034903445.1

44. Hydroxypyruvate reductase (NADH) (HPYRRx), EC 1.1.1.81
   H+ + Hydroxypyruvate + NADH => (R)-Glycerate + NAD+  (cytosol)
   Genes: WP_034903620.1 or WP_034904684.1

45. Hydroxypyruvate reductase (NADPH) (HPYRRy), EC 1.1.1.81
   H+ + Hydroxypyruvate + NADPH => (R)-Glycerate + NADP+  (cytosol)
   Genes: WP_034904684.1

46. Ketoinositol reductase (INOSR)
   Myo-Inositol + NADP+ <=> H+ + NADPH + 2-Inosose  (cytosol)

47. Lactaldehyde dehydrogenase (LCADi), EC 1.2.1.22
   H2O + L-Lactaldehyde + NAD+ => 2 H+ + L-Lactate + NADH  (cytosol)
   Genes: WP_034900736.1 or WP_034904209.1 or WP_034906437.1

48. Methylmalonyl-CoA mutase (MMM)
   Succinyl-CoA => (S)-Methylmalonyl-CoA  (cytosol)
   Genes: WP_034901074.1

49. Methylmalonyl-CoA decarboxylase (MMCD), EC 4.1.1.9
   H+ + (S)-Methylmalonyl-CoA => CO2 + Propanoyl-CoA  (cytosol)

50. Methylmalonyl-CoA epimerase (MME), EC 5.1.99.1
   (R)-Methylmalonyl-CoA <=> (S)-Methylmalonyl-CoA  (cytosol)
   Genes: WP_034901069.1 or WP_034905298.1

51. Methylmalonyl-CoA mutase (MMM2), EC 5.4.99.2
   Succinyl-CoA => (R)-Methylmalonyl-CoA  (cytosol)
   Genes: WP_034901074.1

52. Phosphoglycolate phosphatase (PGLYCP), EC 3.1.3.18
   2-Phosphoglycolate + H2O => Glycolate + Phosphate  (cytosol)
   Genes: WP_034903351.1 or WP_034904138.1

53. Phosphoglucomutase (PGMT), EC 5.4.2.5
   D-Glucose 1-phosphate <=> D-Glucose 6-phosphate  (cytosol)
   Genes: WP_034901646.1

54. Alpha,alpha-trehalose-phosphate synthase (UDP-forming) (TRE6PS), EC 2.4.1.15
   D-Glucose 6-phosphate + UDPglucose => H+ + Alpha,alpha'-Trehalose 6-phosphate + UDP  (cytosol)
   Genes: WP_034900994.1

55. Trehalose-phosphatase (TRE6PP), EC 3.1.3.12
   H2O + Alpha,alpha'-Trehalose 6-phosphate => Phosphate + Trehalose  (cytosol)
   Genes: WP_034900990.1 or WP_034900994.1

56. Alpha,alpha-trehalase (TREH), EC 3.2.1.28
   H2O + Trehalose => 2 D-Glucose  (cytosol)

57. Phosphomannomutase (PMANM), EC 5.4.2.8
   D-Mannose 1-phosphate <=> D-Mannose 6-phosphate  (cytosol)
   Genes: WP_034905754.1

58. Taurine dioxygenase (TAUDO), EC 1.14.11.17
   2-Oxoglutarate + O2 + Taurine => Aminoacetaldehyde + CO2 + H+ + Sulfite + Succinate  (cytosol)
   Genes: WP_034906234.1

59. UDPglucose 4-epimerase (UDPG4E), EC 5.1.3.2
   UDPglucose <=> UDPgalactose  (cytosol)
   Genes: WP_034905331.1 or WP_081845634.1